Pathway: 2-Oxocarboxylic acid metabolism - Paenibacillus nuruki
KEGG pathway pnk01210
Organism: Paenibacillus nuruki (Prokaryotes > Bacteria > Bacilli > Paenibacillus)
Genes are placed on KEGG's reference pathway by orthology. The organism may not use every step.
Class: Pathway map

Valine/isoleucine biosynthesis, pyruvate => valine / 2-oxobutanoate => isoleucine (module M00019, complete in this genome):
1) Pyruvate => (S)-2-Acetolactate. (S)-2-Acetolactate + CO2 <=> 2 Pyruvate (R00226, EC 2.2.1.6). Catalysed by acetolactate synthase I/II/III large subunit: ilvB (AASFL403_12750), alsS (AASFL403_13940); acetolactate synthase I/III small subunit: ilvN (AASFL403_12745).
2) (S)-2-Acetolactate <=> 3-Hydroxy-3-methyl-2-oxobutanoic acid (R05071, EC 1.1.1.86). Catalysed by ketol-acid reductoisomerase: ilvC (AASFL403_12740).
3) 3-Hydroxy-3-methyl-2-oxobutanoic acid => (R)-2,3-Dihydroxy-3-methylbutanoate. (R)-2,3-Dihydroxy-3-methylbutanoate + NADP+ <=> 3-Hydroxy-3-methyl-2-oxobutanoic acid + NADPH + H+ (R04440, EC 1.1.1.86). Catalysed by ketol-acid reductoisomerase: ilvC.
Alternative to steps 2-3: (S)-2-Acetolactate => (R)-2,3-Dihydroxy-3-methylbutanoate. (R)-2,3-Dihydroxy-3-methylbutanoate + NADP+ <=> (S)-2-Acetolactate + NADPH + H+ (R04439, EC 1.1.1.86). Catalysed by ketol-acid reductoisomerase: ilvC.
4) (R)-2,3-Dihydroxy-3-methylbutanoate => 3-Methyl-2-oxobutanoic acid. (R)-2,3-Dihydroxy-3-methylbutanoate <=> 3-Methyl-2-oxobutanoic acid + H2O (R04441, EC 4.2.1.9). Catalysed by dihydroxy-acid dehydratase: ilvD (AASFL403_02205), ilvD (AASFL403_07740).
5) 3-Methyl-2-oxobutanoic acid <=> L-Valine. L-Valine + 2-Oxoglutarate <=> 3-Methyl-2-oxobutanoic acid + L-Glutamate (R01214, EC 2.6.1.42). Catalysed by branched-chain amino acid aminotransferase: AASFL403_19950.
6) New starting compound: 2-Oxobutanoate => (S)-2-Aceto-2-hydroxybutanoate. Pyruvate + 2-Oxobutanoate <=> (S)-2-Aceto-2-hydroxybutanoate + CO2 (R08648, EC 2.2.1.6). Catalysed by acetolactate synthase I/II/III large subunit: ilvB, alsS; acetolactate synthase I/III small subunit: ilvN.
7) (S)-2-Aceto-2-hydroxybutanoate <=> (R)-3-Hydroxy-3-methyl-2-oxopentanoate (R05069, EC 1.1.1.86). Catalysed by ketol-acid reductoisomerase: ilvC.
8) (R)-3-Hydroxy-3-methyl-2-oxopentanoate => (R)-2,3-Dihydroxy-3-methylpentanoate. (R)-2,3-Dihydroxy-3-methylpentanoate + NADP+ <=> (R)-3-Hydroxy-3-methyl-2-oxopentanoate + NADPH + H+ (R05068, EC 1.1.1.86). Catalysed by ketol-acid reductoisomerase: ilvC.
9) (R)-2,3-Dihydroxy-3-methylpentanoate => (S)-3-Methyl-2-oxopentanoic acid. (R)-2,3-Dihydroxy-3-methylpentanoate <=> (S)-3-Methyl-2-oxopentanoic acid + H2O (R05070, EC 4.2.1.9). Catalysed by dihydroxy-acid dehydratase: ilvD.
10) (S)-3-Methyl-2-oxopentanoic acid <=> L-Isoleucine. L-Isoleucine + 2-Oxoglutarate <=> (S)-3-Methyl-2-oxopentanoic acid + L-Glutamate (R02199, EC 2.6.1.42). Catalysed by branched-chain amino acid aminotransferase: AASFL403_19950.

Citrate cycle, first carbon oxidation, oxaloacetate => 2-oxoglutarate (module M00010, complete in this genome):
1) Oxaloacetate + Acetyl-CoA => Citrate. Citrate + CoA <=> Acetyl-CoA + H2O + Oxaloacetate (R00351, EC 2.3.3.5). Catalysed by 2-methylcitrate synthase: AASFL403_11585.
2) Citrate => Isocitrate. Citrate <=> cis-Aconitate + H2O (R01325, EC 4.2.1.3). Catalysed by aconitate hydratase A / 2-methylisocitrate dehydratase: acnA (AASFL403_16250). Then: Isocitrate <=> cis-Aconitate + H2O (R01900, EC 4.2.1.3). Catalysed by aconitate hydratase A / 2-methylisocitrate dehydratase: acnA. Alternatively: Citrate <=> Isocitrate (R01324, EC 4.2.1.3). Catalysed by aconitate hydratase A / 2-methylisocitrate dehydratase: acnA.
3) Isocitrate => 2-Oxoglutarate. Isocitrate + NADP+ <=> Oxalosuccinate + NADPH + H+ (R01899, EC 1.1.1.42). Catalysed by isocitrate dehydrogenase: icd (AASFL403_11580). Then: Oxalosuccinate <=> 2-Oxoglutarate + CO2 (R00268, EC 1.1.1.42). Catalysed by isocitrate dehydrogenase: icd. Alternatively: Isocitrate + NADP+ <=> 2-Oxoglutarate + CO2 + NADPH + H+ (R00267, EC 1.1.1.42). Catalysed by isocitrate dehydrogenase: icd.

Ornithine biosynthesis, glutamate => ornithine (module M00028, complete in this genome):
1) L-Glutamate => N-Acetyl-L-glutamate. Acetyl-CoA + L-Glutamate <=> CoA + N-Acetyl-L-glutamate (R00259, EC 2.3.1.1). Catalysed by amino-acid N-acetyltransferase: AASFL403_03370; glutamate N-acetyltransferase / amino-acid N-acetyltransferase: argJ (AASFL403_21975).
2) N-Acetyl-L-glutamate => N-Acetyl-L-glutamate 5-phosphate. ATP + N-Acetyl-L-glutamate <=> ADP + N-Acetyl-L-glutamate 5-phosphate (R02649, EC 2.7.2.8). Catalysed by acetylglutamate kinase: AASFL403_21980.
3) N-Acetyl-L-glutamate 5-phosphate => N-Acetyl-L-glutamate 5-semialdehyde. N-Acetyl-L-glutamate 5-semialdehyde + Orthophosphate + NADP+ <=> N-Acetyl-L-glutamate 5-phosphate + NADPH + H+ (R03443, EC 1.2.1.38). Catalysed by N-acetyl-gamma-glutamyl-phosphate reductase: argC (AASFL403_21970).
4) N-Acetyl-L-glutamate 5-semialdehyde => N-Acetylornithine. N-Acetylornithine + 2-Oxoglutarate <=> N-Acetyl-L-glutamate 5-semialdehyde + L-Glutamate (R02283, EC 2.6.1.11). Catalysed by acetylornithine/N-succinyldiaminopimelate aminotransferase: AASFL403_21985.
5) N-Acetylornithine => L-Ornithine. N-Acetylornithine + L-Glutamate <=> L-Ornithine + N-Acetyl-L-glutamate (R02282, EC 2.3.1.35). Catalysed by glutamate N-acetyltransferase / amino-acid N-acetyltransferase: argJ.

Leucine biosynthesis, 2-oxoisovalerate => 2-oxoisocaproate (module M00432, complete in this genome):
1) 3-Methyl-2-oxobutanoic acid + Acetyl-CoA => alpha-Isopropylmalate. alpha-Isopropylmalate + CoA <=> Acetyl-CoA + 3-Methyl-2-oxobutanoic acid + H2O (R01213, EC 2.3.3.13). Catalysed by 2-isopropylmalate synthase: cimA (AASFL403_11065), AASFL403_12735, AASFL403_13650.
2) alpha-Isopropylmalate => (2R,3S)-3-Isopropylmalate. alpha-Isopropylmalate <=> 2-Isopropylmaleate + H2O (R03968, EC 4.2.1.33). Catalysed by 3-isopropylmalate/(R)-2-methylmalate dehydratase large subunit: leuC (AASFL403_05270); 3-isopropylmalate/(R)-2-methylmalate dehydratase small subunit: AASFL403_05275. Then: (2R,3S)-3-Isopropylmalate <=> 2-Isopropylmaleate + H2O (R04001, EC 4.2.1.33). Catalysed by 3-isopropylmalate/(R)-2-methylmalate dehydratase large subunit: leuC; 3-isopropylmalate/(R)-2-methylmalate dehydratase small subunit: AASFL403_05275.
3) (2R,3S)-3-Isopropylmalate => 4-Methyl-2-oxopentanoate. (2R,3S)-3-Isopropylmalate + NAD+ <=> (2S)-2-Isopropyl-3-oxosuccinate + NADH + H+ (R04426, EC 1.1.1.85). Catalysed by 3-isopropylmalate dehydrogenase: leuB (AASFL403_12720). Then: 4-Methyl-2-oxopentanoate + CO2 <=> (2S)-2-Isopropyl-3-oxosuccinate (R01652). Non-enzymatic.

Ectoine biosynthesis, aspartate => ectoine (module M00033, partly present):
1) L-Aspartate => 4-Phospho-L-aspartate. ATP + L-Aspartate <=> ADP + 4-Phospho-L-aspartate (R00480, EC 2.7.2.4). Catalysed by aspartate kinase: AASFL403_04495, dapG (AASFL403_09880).
2) 4-Phospho-L-aspartate => L-Aspartate 4-semialdehyde. L-Aspartate 4-semialdehyde + Orthophosphate + NADP+ <=> 4-Phospho-L-aspartate + NADPH + H+ (R02291, EC 1.2.1.11). Catalysed by aspartate-semialdehyde dehydrogenase: asd (AASFL403_09885).
3) L-Aspartate 4-semialdehyde => L-2,4-Diaminobutanoate. L-Glutamate + L-Aspartate 4-semialdehyde <=> 2-Oxoglutarate + L-2,4-Diaminobutanoate (R06977, EC 2.6.1.76). Catalysed by diaminobutyrate-2-oxoglutarate transaminase: AASFL403_08185.
4) L-2,4-Diaminobutanoate => N(gamma)-Acetyldiaminobutyrate. Reaction R06978. No gene is listed for this step.
5) N(gamma)-Acetyldiaminobutyrate => Ectoine. Reaction R06979. No gene is listed for this step.

Isoleucine biosynthesis, pyruvate => 2-oxobutanoate (module M00535, partly present):
1) Pyruvate => (R)-2-Methylmalate. Reaction R07399. No gene is listed for this step.
2) (R)-2-Methylmalate => 2-Methylmaleate. (R)-2-Methylmalate <=> 2-Methylmaleate + H2O (R03896, EC 4.2.1.35). Catalysed by 3-isopropylmalate/(R)-2-methylmalate dehydratase large subunit: leuC; 3-isopropylmalate/(R)-2-methylmalate dehydratase small subunit: AASFL403_05275.
3) 2-Methylmaleate => D-erythro-3-Methylmalate. 2-Methylmaleate + H2O <=> D-erythro-3-Methylmalate (R03898, EC 4.2.1.35). Catalysed by 3-isopropylmalate/(R)-2-methylmalate dehydratase large subunit: leuC; 3-isopropylmalate/(R)-2-methylmalate dehydratase small subunit: AASFL403_05275.
4) D-erythro-3-Methylmalate => 2-Oxobutanoate. 2-Oxobutanoate + CO2 + NADH + H+ <=> D-erythro-3-Methylmalate + NAD+ (R00994, EC 1.1.1.85). Catalysed by 3-isopropylmalate dehydrogenase: leuB.

Further reactions:
2-Oxoglutarate => Succinyl-CoA. 2-Oxoglutarate + CoA + NAD+ <=> Succinyl-CoA + CO2 + NADH + H+ (R08549, EC 1.2.1.105). Catalysed by 2-oxoglutarate dehydrogenase E1 component: AASFL403_09540; dihydrolipoyl dehydrogenase: lpdA (AASFL403_04675), lpdA (AASFL403_06245); 2-oxoglutarate dehydrogenase E2 component (dihydrolipoamide succinyltransferase): odhB (AASFL403_09535).
2-Oxoadipate => Glutaryl-CoA. 2-Oxoadipate + CoA + NAD+ <=> Glutaryl-CoA + CO2 + NADH + H+ (R01933, EC 1.2.1.-). Catalysed by dihydrolipoyl dehydrogenase: lpdA; 2-oxoglutarate dehydrogenase E2 component (dihydrolipoamide succinyltransferase): odhB.
Pyruvate => Acetyl-CoA. Pyruvate + CoA + NAD+ <=> Acetyl-CoA + CO2 + NADH + H+ (R00209, EC 1.2.1.104). Catalysed by pyruvate dehydrogenase E1 component subunit alpha: pdhA (AASFL403_06230); pyruvate dehydrogenase E1 component subunit beta: acoB (AASFL403_06235); dihydrolipoyl dehydrogenase: lpdA; pyruvate dehydrogenase E2 component (dihydrolipoyllysine-residue acetyltransferase): AASFL403_06240.
(S)-2-Acetolactate => (R)-Acetoin. (S)-2-Acetolactate <=> (R)-Acetoin + CO2 (R02948, EC 4.1.1.5). Catalysed by acetolactate decarboxylase: budA (AASFL403_13945).
3-Methyl-2-oxobutanoic acid => 2-Methylpropanoyl-CoA. 3-Methyl-2-oxobutanoic acid + CoA + NAD+ <=> 2-Methylpropanoyl-CoA + CO2 + NADH + H+ (R01210, EC 1.2.1.25). Catalysed by 2-oxoisovalerate dehydrogenase E1 component subunit alpha: AASFL403_04680; 2-oxoisovalerate dehydrogenase E1 component subunit beta: AASFL403_04685; dihydrolipoyl dehydrogenase: lpdA; 2-oxoisovalerate dehydrogenase E2 component (dihydrolipoyl transacylase): AASFL403_04690.
2-Oxobutanoate <=> (S)-2-Aminobutanoate. (S)-2-Aminobutanoate + 2-Oxoglutarate <=> 2-Oxobutanoate + L-Glutamate (R10991, EC 2.6.1.42). Catalysed by branched-chain amino acid aminotransferase: AASFL403_19950.
(S)-3-Methyl-2-oxopentanoic acid => (S)-2-Methylbutanoyl-CoA. (S)-3-Methyl-2-oxopentanoic acid + CoA + NAD+ <=> (S)-2-Methylbutanoyl-CoA + CO2 + NADH + H+ (R03171, EC 1.2.1.25). Catalysed by 2-oxoisovalerate dehydrogenase E1 component subunit alpha: AASFL403_04680; 2-oxoisovalerate dehydrogenase E1 component subunit beta: AASFL403_04685; dihydrolipoyl dehydrogenase: lpdA; 2-oxoisovalerate dehydrogenase E2 component (dihydrolipoyl transacylase): AASFL403_04690.
alpha-Isopropylmalate => (2R,3S)-3-Isopropylmalate. (2R,3S)-3-Isopropylmalate <=> alpha-Isopropylmalate (R10170, EC 4.2.1.33). Catalysed by 3-isopropylmalate/(R)-2-methylmalate dehydratase large subunit: leuC; 3-isopropylmalate/(R)-2-methylmalate dehydratase small subunit: AASFL403_05275.
(2R,3S)-3-Isopropylmalate => 4-Methyl-2-oxopentanoate. (2R,3S)-3-Isopropylmalate + NAD+ <=> 4-Methyl-2-oxopentanoate + CO2 + NADH + H+ (R10052, EC 1.1.1.85). Catalysed by 3-isopropylmalate dehydrogenase: leuB.
4-Methyl-2-oxopentanoate <=> L-Leucine. L-Leucine + 2-Oxoglutarate <=> 4-Methyl-2-oxopentanoate + L-Glutamate (R01090, EC 2.6.1.42). Catalysed by branched-chain amino acid aminotransferase: AASFL403_19950.
4-Methyl-2-oxopentanoate => 3-Methylbutanoyl-CoA. 4-Methyl-2-oxopentanoate + CoA + NAD+ <=> 3-Methylbutanoyl-CoA + CO2 + NADH + H+ (R01651, EC 1.2.1.25). Catalysed by 2-oxoisovalerate dehydrogenase E1 component subunit alpha: AASFL403_04680; 2-oxoisovalerate dehydrogenase E1 component subunit beta: AASFL403_04685; dihydrolipoyl dehydrogenase: lpdA; 2-oxoisovalerate dehydrogenase E2 component (dihydrolipoyl transacylase): AASFL403_04690.
2-(2'-Methylthio)ethylmalic acid <=> 3-(2'-Methylthio)ethylmalic acid (R08620, EC 4.2.1.170). Catalysed by 3-isopropylmalate/(R)-2-methylmalate dehydratase large subunit: leuC.
Links 2-Oxo-5-methylthiopentanoic acid and Homomethionine. 2-Oxo-5-methylthiopentanoic acid + L-Amino acid <=> Homomethionine + 2-Oxo acid (R08622, EC 2.6.1.-). Catalysed by branched-chain amino acid aminotransferase: AASFL403_19950.
2-(3'-Methylthio)propylmalic acid <=> 3-(3'-Methylthio)propylmalic acid (R08624, EC 4.2.1.170). Catalysed by 3-isopropylmalate/(R)-2-methylmalate dehydratase large subunit: leuC.
Links 2-Oxo-6-methylthiohexanoic acid and Dihomomethionine. 2-Oxo-6-methylthiohexanoic acid + L-Amino acid <=> Dihomomethionine + 2-Oxo acid (R08626, EC 2.6.1.-). Catalysed by branched-chain amino acid aminotransferase: AASFL403_19950.
2-(4'-Methylthio)butylmalic acid <=> 3-(4'-Methylthio)butylmalic acid (R08628, EC 4.2.1.170). Catalysed by 3-isopropylmalate/(R)-2-methylmalate dehydratase large subunit: leuC.
2-(5'-Methylthio)pentylmalic acid <=> 3-(5'-Methylthio)pentylmalic acid (R08634, EC 4.2.1.170). Catalysed by 3-isopropylmalate/(R)-2-methylmalate dehydratase large subunit: leuC.
2-(6'-Methylthio)hexylmalic acid <=> 3-(6'-Methylthio)hexylmalic acid (R08641, EC 4.2.1.170). Catalysed by 3-isopropylmalate/(R)-2-methylmalate dehydratase large subunit: leuC.
2-(7'-Methylthio)heptylmalic acid <=> 3-(7'-Methylthio)heptylmalic acid (R08645, EC 4.2.1.170). Catalysed by 3-isopropylmalate/(R)-2-methylmalate dehydratase large subunit: leuC.

Modules complete in this genome:
Valine/isoleucine biosynthesis, pyruvate => valine / 2-oxobutanoate => isoleucine (M00019)
Ornithine biosynthesis, glutamate => ornithine (M00028)
Citrate cycle, first carbon oxidation, oxaloacetate => 2-oxoglutarate (M00010)
Citrate cycle, second carbon oxidation, 2-oxoglutarate => oxaloacetate (M00011)
Leucine biosynthesis, 2-oxoisovalerate => 2-oxoisocaproate (M00432)
Pyruvate oxidation, pyruvate => acetyl-CoA (M00307)
